One subsystem of SRR9206458.asm1 (Gibbons-Lab/2021_microbiome_course_data), a genome-scale metabolic model of an organism or community that the file does not name: 5 reactions and 6 genes.
The model file names no subsystems; reactions are grouped by the subsystem or pathway that their identifiers have in BiGG, VMH, KEGG or MetaCyc, so a group may be only a fragment of its pathway.

- Acetyl-CoA + Decanoyl CoA <=> 3-Oxododecanoyl-CoA + CoA in the cytosol. Acetyl CoA C acyltransferase  decanoyl CoA (EC 2.3.1.16), no gene assigned. Rhea 31183, 31184; KEGG R04742; MetaNetX MNXR95200.
- 2 2-Methylbutanoyl-CoA + O2 => 2 Trans-2-Methylbut-2-enoyl-CoA + 2 H2O in the cytosol. Acyl CoA dehydrogenase  2 methylbutnoyl CoA (EC 1.3.99.2), encoded by k141_34_154. MetaNetX MNXR95309.
- Decanoyl CoA + NAD+ <=> Trans-Dec-2-enoyl-CoA + H+ + NADH in the cytosol. Acyl CoA dehydrogenase  decanoyl CoA (EC 1.3.99.3), encoded by k141_34_154. MetaNetX MNXR95312.
- NAD+ + Palmitoyl-CoA (n-C16:0CoA) <=> H+ + Trans-Hexadec-2-enoyl-CoA + NADH in the cytosol. Acyl-CoA dehydrogenase (hexadecanoyl-CoA), encoded by k141_34_154. Rhea 46072, 46073; MetaNetX MNXR95316.
- Acetyl-CoA + 17 H+ + 6 Malonyl CoA + 12 NADPH => 6 CO2 + 7 CoA + 5 H2O + 12 NADP+ + Tetradecanoate (n-C14:0) in the cytosol. B-ketoacyl synthetase (n-C14:0) (EC 2.3.1.41), encoded by (k141_20_54 and k141_35_57 and k141_51_497 and k141_62_107) or (k141_20_54 and k141_23_64 and k141_35_57 and k141_51_497 and k141_62_107). MetaNetX MNXR100917.

Genes: k141_34_154, k141_20_54, k141_35_57, k141_51_497, k141_62_107, k141_23_64

Subsystem: Lipids